# Microbial metabolism in diverse environments - Yersinia pseudotuberculosis 1 (part 1 of 2)
KEGG pathway ypc01120
Organism: Yersinia pseudotuberculosis 1 (Prokaryotes > Bacteria > Enterobacteria > Yersinia)
Derived from the reference map by orthology, which does not show that the pathway is active here.
Class: Pathway map

Pentose phosphate pathway (Pentose phosphate cycle) (module M00004, complete in this genome):
Step 1: beta-D-Glucose 6-phosphate <=> D-Glucono-1,5-lactone 6-phosphate. beta-D-Glucose 6-phosphate + NADP+ <=> D-Glucono-1,5-lactone 6-phosphate + NADPH + H+ (R02736, EC 1.1.1.363, 1.1.1.49). Catalysed by glucose-6-phosphate 1-dehydrogenase: zwf (BZ23_1610). Alternatively: beta-D-Glucose 6-phosphate + NAD+ <=> D-Glucono-1,5-lactone 6-phosphate + NADH + H+ (R10907, EC 1.1.1.363). Catalysed by glucose-6-phosphate 1-dehydrogenase: zwf.
Step 2: D-Glucono-1,5-lactone 6-phosphate <=> 6-Phospho-D-gluconate. D-Glucono-1,5-lactone 6-phosphate + H2O <=> 6-Phospho-D-gluconate (R02035, EC 3.1.1.31). Catalysed by 6-phosphogluconolactonase: BZ23_773.
Step 3: 6-Phospho-D-gluconate <=> D-Ribulose 5-phosphate. 6-Phospho-D-gluconate + NADP+ <=> D-Ribulose 5-phosphate + CO2 + NADPH + H+ (R01528, EC 1.1.1.44). Catalysed by 6-phosphogluconate dehydrogenase: gnd (BZ23_1170). Alternatively: 6-Phospho-D-gluconate + NAD+ <=> D-Ribulose 5-phosphate + CO2 + NADH + H+ (R10221, EC 1.1.1.343). Catalysed by 6-phosphogluconate dehydrogenase: gnd.
Step 4: D-Ribulose 5-phosphate <=> D-Xylulose 5-phosphate (R01529, EC 5.1.3.1). Catalysed by ribulose-phosphate 3-epimerase: rpe (BZ23_3366).
Step 5: From the product of step 3: D-Ribulose 5-phosphate <=> D-Ribose 5-phosphate. D-Ribose 5-phosphate <=> D-Ribulose 5-phosphate (R01056, EC 5.3.1.6). Catalysed by ribose 5-phosphate isomerase A: rpiA (BZ23_2754), rpiA (BZ23_930); ribose 5-phosphate isomerase B: rpiB (BZ23_254).
Step 6: D-Ribose 5-phosphate + D-Xylulose 5-phosphate <=> Sedoheptulose 7-phosphate + D-Glyceraldehyde 3-phosphate. Sedoheptulose 7-phosphate + D-Glyceraldehyde 3-phosphate <=> D-Ribose 5-phosphate + D-Xylulose 5-phosphate (R01641, EC 2.2.1.1). Catalysed by transketolase: tkt (BZ23_2762), BZ23_291, BZ23_292.
Step 7: Sedoheptulose 7-phosphate + D-Glyceraldehyde 3-phosphate <=> D-Erythrose 4-phosphate + D-Fructose 6-phosphate (R08575, EC 2.2.1.2). Catalysed by transaldolase: tal (BZ23_84).
Step 8: D-Erythrose 4-phosphate + D-Xylulose 5-phosphate <=> D-Fructose 6-phosphate + D-Glyceraldehyde 3-phosphate. D-Fructose 6-phosphate + D-Glyceraldehyde 3-phosphate <=> D-Erythrose 4-phosphate + D-Xylulose 5-phosphate (R01067, EC 2.2.1.1). Catalysed by transketolase: tkt, BZ23_291, BZ23_292.
Step 9: D-Fructose 6-phosphate <=> alpha-D-Glucose 6-phosphate. alpha-D-Glucose 6-phosphate <=> D-Fructose 6-phosphate (R13199, EC 5.3.1.9). Catalysed by glucose-6-phosphate isomerase: pgi (BZ23_3258).
Step 10: alpha-D-Glucose 6-phosphate <=> beta-D-Glucose 6-phosphate (R02739, EC 5.1.3.15, 5.3.1.9). Catalysed by glucose-6-phosphate 1-epimerase: BZ23_1645; glucose-6-phosphate isomerase: pgi.

Homoprotocatechuate degradation, homoprotocatechuate => 2-oxohept-3-enedioate (module M00533, complete in this genome):
Step 1: 3,4-Dihydroxyphenylacetate <=> 2-Hydroxy-5-carboxymethylmuconate semialdehyde. 3,4-Dihydroxyphenylacetate + Oxygen <=> 2-Hydroxy-5-carboxymethylmuconate semialdehyde (R03303, EC 1.13.11.15). Catalysed by 3,4-dihydroxyphenylacetate 2,3-dioxygenase: hpaD (BZ23_1268).
Step 2: 2-Hydroxy-5-carboxymethylmuconate semialdehyde <=> 5-Carboxymethyl-2-hydroxymuconate. 2-Hydroxy-5-carboxymethylmuconate semialdehyde + NAD+ + H2O <=> 5-Carboxymethyl-2-hydroxymuconate + NADH + H+ (R04418, EC 1.2.1.60). Catalysed by 5-carboxymethyl-2-hydroxymuconic-semialdehyde dehydrogenase: hpaE (BZ23_1267).
Step 3: 5-Carboxymethyl-2-hydroxymuconate <=> 5-Carboxy-2-oxohept-3-enedioate (R04379, EC 5.3.3.10). Catalysed by 5-carboxymethyl-2-hydroxymuconate isomerase: hpcD (BZ23_1269).
Step 4: 5-Carboxy-2-oxohept-3-enedioate <=> 2-Hydroxyhepta-2,4-dienedioate. 5-Carboxy-2-oxohept-3-enedioate <=> 2-Hydroxyhepta-2,4-dienedioate + CO2 (R04380, EC 4.1.1.68). Catalysed by 5-oxopent-3-ene-1,2,5-tricarboxylate decarboxylase / 2-hydroxyhepta-2,4-diene-1,7-dioate isomerase: hpaG (BZ23_1265), hpaG (BZ23_1266).
Step 5: 2-Hydroxyhepta-2,4-dienedioate <=> 2-Oxohept-3-enedioate. 2-Oxohept-3-enedioate <=> 2-Hydroxyhepta-2,4-dienedioate (R04134, EC 5.3.3.-). Catalysed by 5-oxopent-3-ene-1,2,5-tricarboxylate decarboxylase / 2-hydroxyhepta-2,4-diene-1,7-dioate isomerase: hpaG.

Galacturonate degradation, bacteria, galacturonate => pyruvate + glyceraldehyde-3P (module M00631, complete in this genome):
Step 1: D-Galacturonate <=> D-Tagaturonate (R01983, EC 5.3.1.12). Catalysed by glucuronate isomerase: BZ23_3074.
Step 2: D-Tagaturonate <=> D-Altronate. D-Altronate + NAD+ <=> D-Tagaturonate + NADH + H+ (R02555, EC 1.1.1.58). Catalysed by tagaturonate reductase: BZ23_3073.
Step 3: D-Altronate <=> 2-Dehydro-3-deoxy-D-gluconate. D-Altronate <=> 2-Dehydro-3-deoxy-D-gluconate + H2O (R01540, EC 4.2.1.7). Catalysed by altronate hydrolase: BZ23_3072.
Step 4: 2-Dehydro-3-deoxy-D-gluconate <=> 2-Dehydro-3-deoxy-6-phospho-D-gluconate. ATP + 2-Dehydro-3-deoxy-D-gluconate <=> ADP + 2-Dehydro-3-deoxy-6-phospho-D-gluconate (R01541, EC 2.7.1.45). Catalysed by 2-dehydro-3-deoxygluconokinase: BZ23_3458.
Step 5: 2-Dehydro-3-deoxy-6-phospho-D-gluconate <=> Pyruvate + D-Glyceraldehyde 3-phosphate. 2-Dehydro-3-deoxy-6-phospho-D-gluconate <=> D-Glyceraldehyde 3-phosphate + Pyruvate (R05605, EC 4.1.2.14). Catalysed by 2-dehydro-3-deoxyphosphogluconate aldolase / (4S)-4-hydroxy-2-oxoglutarate aldolase: eda (BZ23_1612).

Assimilatory sulfate reduction, sulfate => H2S (module M00176, complete in this genome):
Step 1: Sulfate <=> Adenylyl sulfate. ATP + Sulfate <=> Diphosphate + Adenylyl sulfate (R00529, EC 2.7.7.4). Catalysed by sulfate adenylyltransferase subunit 1: cysN (BZ23_242); sulfate adenylyltransferase subunit 2: cysD (BZ23_241).
Step 2: Adenylyl sulfate <=> 3'-Phosphoadenylyl sulfate. ATP + Adenylyl sulfate <=> ADP + 3'-Phosphoadenylyl sulfate (R00509, EC 2.7.1.25). Catalysed by adenylylsulfate kinase: cysC (BZ23_243).
Step 3: 3'-Phosphoadenylyl sulfate <=> Sulfite. Thioredoxin + 3'-Phosphoadenylyl sulfate <=> Thioredoxin disulfide + Sulfite + Adenosine 3',5'-bisphosphate (R02021, EC 1.8.4.8). Catalysed by phosphoadenosine phosphosulfate reductase: cysH (BZ23_237).
Step 4: Sulfite <=> Hydrogen sulfide. Hydrogen sulfide + 3 NADP+ + 3 H2O <=> Sulfite + 3 NADPH + 3 H+ (R00858, EC 1.8.1.2). Catalysed by sulfite reductase (NADPH) flavoprotein alpha-component: BZ23_235; sulfite reductase (NADPH) hemoprotein beta-component: cysI (BZ23_236).

Dissimilatory nitrate reduction, nitrate => ammonia (module M00530, complete in this genome):
Step 1: Nitrate => Nitrite. Nitrite + Acceptor + H2O <=> Nitrate + Reduced acceptor (R00798, EC 1.7.99.-). Catalysed by nitrate reductase (cytochrome): napA (BZ23_2348); nitrate reductase (cytochrome), electron transfer subunit: BZ23_2347. Alternatively: 2 Ferrocytochrome + Nitrate <=> 2 Ferricytochrome + Nitrite + H2O (R03071, EC 1.9.6.1). Catalysed by nitrate reductase (cytochrome): napA.
Step 2: Nitrite <=> Ammonia. Ammonia + 3 NAD+ + 2 H2O <=> Nitrite + 3 NADH + 3 H+ (R00787, EC 1.7.1.15). Catalysed by nitrite reductase (NADH) large subunit: nirB (BZ23_3360); nitrite reductase (NADH) small subunit: nirD (BZ23_3361).

Phosphate acetyltransferase-acetate kinase pathway, acetyl-CoA => acetate (module M00579, complete in this genome):
Step 1: Acetyl-CoA <=> Acetyl phosphate. Acetyl-CoA + Orthophosphate <=> CoA + Acetyl phosphate (R00230, EC 2.3.1.8). Catalysed by phosphate acetyltransferase: pta (BZ23_2177).
Step 2: Acetyl phosphate <=> Acetate. ATP + Acetate <=> ADP + Acetyl phosphate (R00315, EC 2.7.2.1). Catalysed by acetate kinase: ackA (BZ23_2176).

CAM (Crassulacean acid metabolism), dark (module M00168, complete in this genome):
Step 1: Phosphoenolpyruvate + CO2 <=> Oxaloacetate. Orthophosphate + Oxaloacetate <=> H2O + Phosphoenolpyruvate + CO2 (R00345, EC 4.1.1.31). Catalysed by phosphoenolpyruvate carboxylase: BZ23_3726.
Step 2: Oxaloacetate <=> (S)-Malate. (S)-Malate + NAD+ <=> Oxaloacetate + NADH + H+ (R00342, EC 1.1.1.37). Catalysed by malate dehydrogenase: mdh (BZ23_4104).

Reductive pentose phosphate cycle (Calvin cycle) (module M00165, partly present):
Step 1: CO2 + D-Ribulose 1,5-bisphosphate <=> 3-Phospho-D-glycerate. Reaction R00024. No gene is listed for this step.
Step 2: 3-Phospho-D-glycerate <=> 3-Phospho-D-glyceroyl phosphate. ATP + 3-Phospho-D-glycerate <=> ADP + 3-Phospho-D-glyceroyl phosphate (R01512, EC 2.7.2.3). Catalysed by phosphoglycerate kinase: BZ23_2760.
Step 3: 3-Phospho-D-glyceroyl phosphate <=> D-Glyceraldehyde 3-phosphate. D-Glyceraldehyde 3-phosphate + Orthophosphate + NAD+ <=> 3-Phospho-D-glyceroyl phosphate + NADH + H+ (R01061, EC 1.2.1.12). Catalysed by glyceraldehyde 3-phosphate dehydrogenase (phosphorylating): gap (BZ23_1646).
Step 4: D-Glyceraldehyde 3-phosphate <=> Glycerone phosphate (R01015, EC 5.3.1.1). Catalysed by triosephosphate isomerase (TIM): tpiA (BZ23_3697).
Step 5: D-Glyceraldehyde 3-phosphate + Glycerone phosphate <=> D-Fructose 1,6-bisphosphate. D-Fructose 1,6-bisphosphate <=> Glycerone phosphate + D-Glyceraldehyde 3-phosphate (R01068, EC 4.1.2.13). Catalysed by fructose-bisphosphate aldolase, class II: fbaA (BZ23_2759), BZ23_3429.
Step 6: D-Fructose 1,6-bisphosphate <=> D-Fructose 6-phosphate. D-Fructose 1,6-bisphosphate + H2O <=> D-Fructose 6-phosphate + Orthophosphate (R00762, EC 3.1.3.11). Catalysed by fructose-1,6-bisphosphatase II: glpX (BZ23_3701); fructose-1,6-bisphosphatase I: BZ23_4100.
Step 7: D-Fructose 6-phosphate + D-Glyceraldehyde 3-phosphate <=> D-Erythrose 4-phosphate + D-Xylulose 5-phosphate. Reaction R01067 (tkt, BZ23_291, BZ23_292), as in step 8 of module M00004.
Step 8: D-Erythrose 4-phosphate + Glycerone phosphate <=> Sedoheptulose 1,7-bisphosphate. Sedoheptulose 1,7-bisphosphate <=> Glycerone phosphate + D-Erythrose 4-phosphate (R01829, EC 4.1.2.13). Catalysed by fructose-bisphosphate aldolase, class II: fbaA, BZ23_3429.
Step 9: From the product of step 7: D-Erythrose 4-phosphate + D-Fructose 6-phosphate <=> Sedoheptulose 7-phosphate + D-Glyceraldehyde 3-phosphate. Reaction R08575 (tal), as in step 7 of module M00004.
Step 10: From the product of step 8: Sedoheptulose 1,7-bisphosphate <=> Sedoheptulose 7-phosphate. Reaction R01845. No gene is listed for this step.
Step 11: Sedoheptulose 7-phosphate + D-Glyceraldehyde 3-phosphate <=> D-Ribose 5-phosphate + D-Xylulose 5-phosphate. Reaction R01641 (tkt, BZ23_291, BZ23_292), as in step 6 of module M00004.
Step 12: D-Ribose 5-phosphate <=> D-Ribulose 5-phosphate. Reaction R01056 (rpiA, rpiB), as in step 5 of module M00004.
Step 13: From the product of step 11: D-Xylulose 5-phosphate <=> D-Ribulose 5-phosphate. Reaction R01529 (rpe), as in step 4 of module M00004.
Step 14: D-Ribulose 5-phosphate <=> D-Ribulose 1,5-bisphosphate. ATP + D-Ribulose 5-phosphate <=> ADP + D-Ribulose 1,5-bisphosphate (R01523, EC 2.7.1.19). Catalysed by phosphoribulokinase: BZ23_3345.

Reductive citrate cycle (Arnon-Buchanan cycle) (module M00173, partly present):
Step 1: Acetyl-CoA <=> Pyruvate. 2 Reduced ferredoxin + Acetyl-CoA + CO2 + 2 H+ <=> 2 Oxidized ferredoxin + Pyruvate + CoA (R01196, EC 1.2.7.1). Catalysed by pyruvate-ferredoxin/flavodoxin oxidoreductase: nifJ (BZ23_1820). Alternatively: Pyruvate + CoA + Oxidized flavodoxin <=> Acetyl-CoA + CO2 + Reduced flavodoxin (R10866, EC 1.2.8.1). Catalysed by pyruvate-ferredoxin/flavodoxin oxidoreductase: nifJ.
Step 2: Pyruvate <=> Phosphoenolpyruvate. ATP + Pyruvate + H2O <=> AMP + Phosphoenolpyruvate + Orthophosphate (R00199, EC 2.7.9.2). Catalysed by pyruvate, water dikinase: ppsA (BZ23_1892).
Step 3: Phosphoenolpyruvate <=> Oxaloacetate. Reaction R00345 (BZ23_3726), as in step 1 of module M00168.
Step 4: Oxaloacetate <=> (S)-Malate. Reaction R00342 (mdh), as in step 2 of module M00168.
Step 5: (S)-Malate <=> Fumarate. (S)-Malate <=> Fumarate + H2O (R01082, EC 4.2.1.2). Catalysed by fumarate hydratase, class I: fumA (BZ23_271); fumarate hydratase, class II: fumC (BZ23_1753).
Step 6: Fumarate <=> Succinate. Quinone + Succinate <=> Hydroquinone + Fumarate (R02164, EC 1.3.5.1). Catalysed by succinate dehydrogenase flavoprotein subunit: sdhA (BZ23_731); succinate dehydrogenase iron-sulfur subunit: sdhB (BZ23_732); succinate dehydrogenase cytochrome b subunit: sdhC (BZ23_729); succinate dehydrogenase membrane anchor subunit: sdhD (BZ23_730); succinate dehydrogenase flavoprotein subunit: frdA (BZ23_4053); succinate dehydrogenase iron-sulfur subunit: frdB (BZ23_4052); succinate dehydrogenase subunit C: frdC (BZ23_4051); succinate dehydrogenase subunit D: frdD (BZ23_4050).
Step 7: Succinate <=> Succinyl-CoA. ATP + Succinate + CoA <=> ADP + Orthophosphate + Succinyl-CoA (R00405, EC 6.2.1.5). Catalysed by succinyl-CoA synthetase alpha subunit: sucD (BZ23_736); succinyl-CoA synthetase beta subunit: sucC (BZ23_735).
Step 8: Succinyl-CoA <=> 2-Oxoglutarate. Reaction R01197. No gene is listed for this step.
Step 9: 2-Oxoglutarate <=> Isocitrate. Isocitrate + NADP+ <=> 2-Oxoglutarate + CO2 + NADPH + H+ (R00267, EC 1.1.1.42). Catalysed by isocitrate dehydrogenase: icd (BZ23_2005).
Step 10: Isocitrate <=> cis-Aconitate. Isocitrate <=> cis-Aconitate + H2O (R01900, EC 4.2.1.3). Catalysed by aconitate hydratase: acnA (BZ23_1708); aconitate hydratase 2 / 2-methylisocitrate dehydratase: acnB (BZ23_193).
Step 11: cis-Aconitate <=> Citrate. Citrate <=> cis-Aconitate + H2O (R01325, EC 4.2.1.3). Catalysed by aconitate hydratase: acnA; aconitate hydratase 2 / 2-methylisocitrate dehydratase: acnB.
Step 12: Citrate <=> (3S)-Citryl-CoA. Reaction R01322. No gene is listed for this step.
Step 13: (3S)-Citryl-CoA <=> Oxaloacetate + Acetyl-CoA. Reaction R00354. No gene is listed for this step.

Ascorbate degradation, ascorbate => D-xylulose-5P (module M00550, partly present):
Step 1: Ascorbate <=> L-Ascorbate 6-phosphate. Protein N(pi)-phospho-L-histidine + Ascorbate <=> Protein histidine + L-Ascorbate 6-phosphate (R07671, EC 2.7.1.194). Catalysed by ascorbate PTS system EIIA or EIIAB component: ptsN1 (BZ23_2179); ascorbate PTS system EIIB component: BZ23_2180; ascorbate PTS system EIIC component: BZ23_2181.
Step 2: L-Ascorbate 6-phosphate <=> 3-Dehydro-L-gulonate 6-phosphate. Reaction R07677. No gene is listed for this step.
Step 3: 3-Dehydro-L-gulonate 6-phosphate <=> L-Xylulose 5-phosphate. Reaction R07125. No gene is listed for this step.
Step 4: L-Xylulose 5-phosphate <=> L-Ribulose 5-phosphate. L-Ribulose 5-phosphate <=> L-Xylulose 5-phosphate (R03244, EC 5.1.3.22). Catalysed by L-ribulose-5-phosphate 3-epimerase: BZ23_273.
Step 5: L-Ribulose 5-phosphate <=> D-Xylulose 5-phosphate (R05850, EC 5.1.3.4). Catalysed by L-ribulose-5-phosphate 4-epimerase: araD (BZ23_1717), araD (BZ23_279).

Further reactions:
Acetyl-CoA <=> Malonyl-CoA. ATP + Acetyl-CoA + HCO3- <=> ADP + Orthophosphate + Malonyl-CoA (R00742, EC 6.4.1.2). Catalysed by acetyl-CoA carboxylase, biotin carboxylase subunit: accC (BZ23_3171); acetyl-CoA carboxylase carboxyl transferase subunit alpha: accA (BZ23_2580); acetyl-CoA carboxylase carboxyl transferase subunit beta: accD (BZ23_2196); acetyl-CoA carboxylase biotin carboxyl carrier protein: accB (BZ23_3170).
3-Hydroxypropionyl-CoA <=> Propenoyl-CoA. 3-Hydroxypropionyl-CoA <=> Propenoyl-CoA + H2O (R03045, EC 4.2.1.17). Catalysed by 3-hydroxyacyl-CoA dehydrogenase / enoyl-CoA hydratase / 3-hydroxybutyryl-CoA epimerase: fadJ (BZ23_2216); 3-hydroxyacyl-CoA dehydrogenase / enoyl-CoA hydratase / 3-hydroxybutyryl-CoA epimerase / enoyl-CoA isomerase: fadB (BZ23_3896).
Propenoyl-CoA <=> Propanoyl-CoA. Propanoyl-CoA + NADP+ <=> Propenoyl-CoA + NADPH + H+ (R00919, EC 1.3.1.-). Catalysed by acrylyl-CoA reductase (NADPH): BZ23_3166.
Crotonoyl-CoA <=> (S)-3-Hydroxybutanoyl-CoA. (S)-3-Hydroxybutanoyl-CoA <=> Crotonoyl-CoA + H2O (R03026, EC 4.2.1.17). Catalysed by 3-hydroxyacyl-CoA dehydrogenase / enoyl-CoA hydratase / 3-hydroxybutyryl-CoA epimerase: fadJ; 3-hydroxyacyl-CoA dehydrogenase / enoyl-CoA hydratase / 3-hydroxybutyryl-CoA epimerase / enoyl-CoA isomerase: fadB.
(S)-3-Hydroxybutanoyl-CoA <=> Acetoacetyl-CoA. (S)-3-Hydroxybutanoyl-CoA + NAD+ <=> Acetoacetyl-CoA + NADH + H+ (R01975, EC 1.1.1.35). Catalysed by 3-hydroxyacyl-CoA dehydrogenase / enoyl-CoA hydratase / 3-hydroxybutyryl-CoA epimerase: fadJ; 3-hydroxyacyl-CoA dehydrogenase / enoyl-CoA hydratase / 3-hydroxybutyryl-CoA epimerase / enoyl-CoA isomerase: fadB.
Acetoacetyl-CoA <=> Acetyl-CoA. 2 Acetyl-CoA <=> CoA + Acetoacetyl-CoA (R00238, EC 2.3.1.16). Catalysed by acetyl-CoA acyltransferase: fadI (BZ23_2217), fadA (BZ23_3895).
2-Hydroxymuconate <=> gamma-Oxalocrotonate (R03966, EC 5.3.2.6). Catalysed by 4-oxalocrotonate tautomerase: dmpI (BZ23_3457).
Acetaldehyde <=> Acetyl-CoA. Acetaldehyde + CoA + NAD+ <=> Acetyl-CoA + NADH + H+ (R00228, EC 1.2.1.10). Catalysed by acetaldehyde dehydrogenase / alcohol dehydrogenase: adhE (BZ23_1668).
2-Hydroxy-5-methyl-cis,cis-muconate <=> 2-Oxo-5-methyl-cis-muconate (R05389, EC 5.3.2.6). Catalysed by 4-oxalocrotonate tautomerase: dmpI.
Oxaloacetate + Acetyl-CoA <=> Citrate. Citrate + CoA <=> Acetyl-CoA + H2O + Oxaloacetate (R00351, EC 2.3.3.1). Catalysed by citrate synthase: gltA (BZ23_728).
Isocitrate <=> Oxalosuccinate. Isocitrate + NADP+ <=> Oxalosuccinate + NADPH + H+ (R01899, EC 1.1.1.42). Catalysed by isocitrate dehydrogenase: icd.
Oxalosuccinate <=> 2-Oxoglutarate. Oxalosuccinate <=> 2-Oxoglutarate + CO2 (R00268, EC 1.1.1.42). Catalysed by isocitrate dehydrogenase: icd.
2-Oxoglutarate <=> L-Glutamate. L-Glutamate + NADP+ + H2O <=> 2-Oxoglutarate + Ammonia + NADPH + H+ (R00248, EC 1.4.1.13, 1.4.1.4). Catalysed by glutamate dehydrogenase (NADP+): gdhA (BZ23_3439); glutamate synthase (NADPH) large chain: BZ23_3098; glutamate synthase (NADPH) small chain: BZ23_3099.
5-Oxopentanoate <=> Glutarate. 5-Oxopentanoate + NAD+ + H2O <=> Glutarate + NADH + H+ (R02401, EC 1.2.1.20). Catalysed by succinate-semialdehyde dehydrogenase / glutarate-semialdehyde dehydrogenase: BZ23_3142, gabD (BZ23_928).
L-Lysine <=> D-Lysine (R00460, EC 5.1.1.10). Catalysed by amino-acid racemase: BZ23_2205; amino-acid racemase: alr (BZ23_1967).
2-Oxoadipate <=> (R)-2-Hydroxyglutarate. 2-Oxoadipate + Oxygen <=> (R)-2-Hydroxyglutarate + CO2 (R13011, EC 1.13.11.93). Catalysed by 2-oxoadipate dioxygenase/decarboxylase: BZ23_1035.
(R)-2-Hydroxyglutarate <=> 2-Oxoglutarate (R13036, EC 1.1.-.-). Catalysed by (R)-2-hydroxyglutarate dehydrogenase: BZ23_1890.
Glycine <=> L-Serine. 5,10-Methylenetetrahydrofolate + Glycine + H2O <=> Tetrahydrofolate + L-Serine (R00945, EC 2.1.2.1). Catalysed by glycine hydroxymethyltransferase: BZ23_2452.
Hydroxypyruvate <=> D-Glycerate. D-Glycerate + NAD+ <=> Hydroxypyruvate + NADH + H+ (R01388, EC 1.1.1.81). Catalysed by glyoxylate/hydroxypyruvate/2-ketogluconate reductase: BZ23_3560.
D-Glycerate <=> 2-Phospho-D-glycerate. D-Glycerate + ATP <=> 2-Phospho-D-glycerate + ADP (R08572, EC 2.7.1.165). Catalysed by glycerate 2-kinase: BZ23_3447.
2-Phospho-D-glycerate <=> Phosphoenolpyruvate. 2-Phospho-D-glycerate <=> Phosphoenolpyruvate + H2O (R00658, EC 4.2.1.11). Catalysed by enolase 1/2/3: eno (BZ23_231).
5-Carboxy-2-pentenoyl-CoA <=> (3S)-3-Hydroxyadipyl-CoA. 5-Carboxy-2-pentenoyl-CoA + H2O <=> (3S)-3-Hydroxyadipyl-CoA (R06942, EC 4.2.1.17). Catalysed by 3-hydroxyacyl-CoA dehydrogenase / enoyl-CoA hydratase / 3-hydroxybutyryl-CoA epimerase: fadJ; 3-hydroxyacyl-CoA dehydrogenase / enoyl-CoA hydratase / 3-hydroxybutyryl-CoA epimerase / enoyl-CoA isomerase: fadB.
(3S)-3-Hydroxyadipyl-CoA <=> 3-Oxoadipyl-CoA. (3S)-3-Hydroxyadipyl-CoA + NAD+ <=> 3-Oxoadipyl-CoA + NADH + H+ (R06941, EC 1.1.1.35). Catalysed by 3-hydroxyacyl-CoA dehydrogenase / enoyl-CoA hydratase / 3-hydroxybutyryl-CoA epimerase: fadJ; 3-hydroxyacyl-CoA dehydrogenase / enoyl-CoA hydratase / 3-hydroxybutyryl-CoA epimerase / enoyl-CoA isomerase: fadB.
3-Oxoadipyl-CoA <=> Succinyl-CoA. Succinyl-CoA + Acetyl-CoA <=> CoA + 3-Oxoadipyl-CoA (R00829, EC 2.3.1.16). Catalysed by acetyl-CoA acyltransferase: fadI, fadA.
Acetate <=> Acetyl-CoA. ATP + Acetate + CoA <=> AMP + Diphosphate + Acetyl-CoA (R00235, EC 6.2.1.1). Catalysed by acetyl-CoA synthetase: acs (BZ23_3950).
CO2 <=> Formate. CO2 + Hydrogen <=> Formate (R12754, EC 1.17.98.5). Catalysed by formate dehydrogenase (hydrogenase) / hydrogen-dependent carbon dioxide reductase: BZ23_4038.
10-Formyltetrahydrofolate <=> 5,10-Methenyltetrahydrofolate. 5,10-Methenyltetrahydrofolate + H2O <=> 10-Formyltetrahydrofolate + H+ (R01655, EC 3.5.4.9). Catalysed by methylenetetrahydrofolate dehydrogenase (NADP+) / methenyltetrahydrofolate cyclohydrolase: folD (BZ23_560).
5,10-Methenyltetrahydrofolate <=> 5,10-Methylenetetrahydrofolate. 5,10-Methylenetetrahydrofolate + NADP+ <=> 5,10-Methenyltetrahydrofolate + NADPH (R01220, EC 1.5.1.5). Catalysed by methylenetetrahydrofolate dehydrogenase (NADP+) / methenyltetrahydrofolate cyclohydrolase: folD.
5,10-Methylenetetrahydrofolate <=> 5-Methyltetrahydrofolate. 5-Methyltetrahydrofolate + NAD+ <=> 5,10-Methylenetetrahydrofolate + NADH + H+ (R07168, EC 1.5.1.54). Catalysed by methylenetetrahydrofolate reductase (NADH): metF (BZ23_3722), BZ23_3987.
L-Lysine <=> Cadaverine. L-Lysine <=> Cadaverine + CO2 (R00462, EC 4.1.1.18). Catalysed by lysine decarboxylase: BZ23_1158.
(2R)-3-Sulfolactate <=> 3-Sulfopyruvate. (2R)-3-Sulfolactate + NAD+ <=> 3-Sulfopyruvate + NADH + H+ (R07136, EC 1.1.1.37). Catalysed by malate dehydrogenase: mdh.
L-Aspartate <=> 4-Phospho-L-aspartate. ATP + L-Aspartate <=> ADP + 4-Phospho-L-aspartate (R00480, EC 2.7.2.4). Catalysed by aspartate kinase: BZ23_3259; bifunctional aspartokinase / homoserine dehydrogenase 1: BZ23_79; bifunctional aspartokinase / homoserine dehydrogenase 2: BZ23_3721.
4-Phospho-L-aspartate <=> L-Aspartate 4-semialdehyde. L-Aspartate 4-semialdehyde + Orthophosphate + NADP+ <=> 4-Phospho-L-aspartate + NADPH + H+ (R02291, EC 1.2.1.11). Catalysed by aspartate-semialdehyde dehydrogenase: asd (BZ23_3415).
3-Oxopropanoate <=> Acetyl-CoA. 3-Oxopropanoate + CoA + NAD+ <=> Acetyl-CoA + CO2 + NADH + H+ (R00705, EC 1.2.1.18, 1.2.1.27). Catalysed by malonate-semialdehyde dehydrogenase (acetylating) / methylmalonate-semialdehyde dehydrogenase: mmsA (BZ23_599).
3-Oxopropanoate <=> Acetyl-CoA. 3-Oxopropanoate + CoA + NADP+ <=> Acetyl-CoA + CO2 + NADPH + H+ (R00706, EC 1.2.1.18). Catalysed by malonate-semialdehyde dehydrogenase (acetylating) / methylmalonate-semialdehyde dehydrogenase: mmsA.
D-Fructose 6-phosphate <=> D-Fructose 1,6-bisphosphate. ATP + D-Fructose 6-phosphate <=> ADP + D-Fructose 1,6-bisphosphate (R00756, EC 2.7.1.11). Catalysed by 6-phosphofructokinase 1: pfkA (BZ23_3689).
6-Phospho-D-gluconate <=> 2-Dehydro-3-deoxy-6-phospho-D-gluconate. 6-Phospho-D-gluconate <=> 2-Dehydro-3-deoxy-6-phospho-D-gluconate + H2O (R02036, EC 4.2.1.12). Catalysed by phosphogluconate dehydratase: edd (BZ23_2145).
Oxaloacetate <=> Phosphoenolpyruvate. ATP + Oxaloacetate <=> ADP + Phosphoenolpyruvate + CO2 (R00341, EC 4.1.1.49). Catalysed by phosphoenolpyruvate carboxykinase (ATP): pckA (BZ23_3383).
(S)-Malate <=> Pyruvate + CO2. (S)-Malate + NADP+ <=> Pyruvate + CO2 + NADPH + H+ (R00216, EC 1.1.1.40). Catalysed by malate dehydrogenase (oxaloacetate-decarboxylating)(NADP+): BZ23_2344.
(Z)-But-2-ene-1,2,3-tricarboxylate <=> (2S,3R)-3-Hydroxybutane-1,2,3-tricarboxylate. (2S,3R)-3-Hydroxybutane-1,2,3-tricarboxylate <=> (Z)-But-2-ene-1,2,3-tricarboxylate + H2O (R04425, EC 4.2.1.99). Catalysed by aconitate hydratase 2 / 2-methylisocitrate dehydratase: acnB; aconitate hydratase A / 2-methylisocitrate dehydratase: acnA.
Acetaldehyde <=> Acetate. Acetaldehyde + NADP+ + H2O <=> Acetate + NADPH + H+ (R00711, EC 1.2.1.-). Catalysed by aldehyde dehydrogenase: BZ23_1765.
Glycolate <=> Glyoxylate. Glycolate + NADP+ <=> Glyoxylate + NADPH + H+ (R00465, EC 1.1.1.79). Catalysed by glyoxylate/hydroxypyruvate/2-ketogluconate reductase: BZ23_3560.
(S)-Malate <=> Glyoxylate. (S)-Malate + CoA <=> Acetyl-CoA + H2O + Glyoxylate (R00472, EC 2.3.3.9). Catalysed by malate synthase: aceB (BZ23_3266).
Pyruvate <=> Phosphoenolpyruvate. ATP + Pyruvate <=> ADP + Phosphoenolpyruvate (R00200, EC 2.7.1.40). Catalysed by pyruvate kinase: pyk (BZ23_1608), pyk (BZ23_1880).
Pyruvate <=> Acetyl-CoA. Pyruvate + CoA + NAD+ <=> Acetyl-CoA + CO2 + NADH + H+ (R00209, EC 1.2.1.104). Catalysed by pyruvate dehydrogenase E1 component: aceE (BZ23_190); dihydrolipoyl dehydrogenase: lpdA (BZ23_192), BZ23_3736; pyruvate dehydrogenase E2 component (dihydrolipoyllysine-residue acetyltransferase): aceF (BZ23_191).
Pyruvate <=> Acetyl-CoA. Acetyl-CoA + Formate <=> CoA + Pyruvate (R00212, EC 2.3.1.54). Catalysed by formate C-acetyltransferase: pflB (BZ23_1019).
Pyruvate + Succinate semialdehyde <=> 2,4-Dihydroxyhept-2-enedioate. Succinate semialdehyde + Pyruvate <=> 2,4-Dihydroxyhept-2-enedioate (R01647, EC 4.1.2.52). Catalysed by 4-hydroxy-2-oxoheptanedioate aldolase: hpaI (BZ23_1271).
Succinate semialdehyde <=> Succinate. Succinate semialdehyde + NAD+ + H2O <=> Succinate + NADH + H+ (R00713, EC 1.2.1.16). Catalysed by succinate-semialdehyde dehydrogenase / glutarate-semialdehyde dehydrogenase: BZ23_3142, gabD.
Succinate semialdehyde <=> Succinate. Succinate semialdehyde + NADP+ + H2O <=> Succinate + NADPH + H+ (R00714, EC 1.2.1.16, 1.2.1.79). Catalysed by succinate-semialdehyde dehydrogenase / glutarate-semialdehyde dehydrogenase: BZ23_3142, gabD.
L-Glutamate <=> L-Glutamine. 2 L-Glutamate + NADP+ <=> L-Glutamine + 2-Oxoglutarate + NADPH + H+ (R00114, EC 1.4.1.13). Catalysed by glutamate synthase (NADPH) large chain: BZ23_3098; glutamate synthase (NADPH) small chain: BZ23_3099.
2-Oxoglutarate <=> Succinyl-CoA. 2-Oxoglutarate + CoA + NAD+ <=> Succinyl-CoA + CO2 + NADH + H+ (R08549, EC 1.2.1.105). Catalysed by 2-oxoglutarate dehydrogenase E1 component: sucA (BZ23_733); dihydrolipoyl dehydrogenase: lpdA, BZ23_3736; 2-oxoglutarate dehydrogenase E2 component (dihydrolipoamide succinyltransferase): sucB (BZ23_734).
4-Aminobutanoate <=> Succinate semialdehyde. 4-Aminobutanoate + 2-Oxoglutarate <=> Succinate semialdehyde + L-Glutamate (R01648, EC 2.6.1.19). Catalysed by 4-aminobutyrate aminotransferase: gabT (BZ23_2397).
L-Glutamate <=> L-Glutamyl-tRNA(Glu). tRNA(Glu) + L-Glutamate + ATP <=> L-Glutamyl-tRNA(Glu) + Diphosphate + AMP (R05578, EC 6.1.1.17). Catalysed by glutamyl-tRNA synthetase: gltX (BZ23_2293).
L-Glutamyl-tRNA(Glu) <=> (S)-4-Amino-5-oxopentanoate. L-Glutamyl-tRNA(Glu) + NADPH + H+ <=> (S)-4-Amino-5-oxopentanoate + tRNA(Glu) + NADP+ (R04109, EC 1.2.1.70). Catalysed by glutamyl-tRNA reductase: hemA (BZ23_1564).
(S)-4-Amino-5-oxopentanoate <=> 5-Aminolevulinate. 5-Aminolevulinate <=> (S)-4-Amino-5-oxopentanoate (R02272, EC 5.4.3.8). Catalysed by glutamate-1-semialdehyde 2,1-aminomutase: hemL (BZ23_219).
5-Aminolevulinate <=> Porphobilinogen. 2 5-Aminolevulinate <=> Porphobilinogen + 2 H2O (R00036, EC 4.2.1.24). Catalysed by porphobilinogen synthase: BZ23_3891.
Porphobilinogen <=> Hydroxymethylbilane. 4 Porphobilinogen + H2O <=> Hydroxymethylbilane + 4 Ammonia (R00084, EC 2.5.1.61). Catalysed by hydroxymethylbilane synthase: hemC (BZ23_3812).
Hydroxymethylbilane <=> Uroporphyrinogen III. Hydroxymethylbilane <=> Uroporphyrinogen III + H2O (R03165, EC 4.2.1.75). Catalysed by uroporphyrinogen-III synthase: BZ23_3811.
Uroporphyrinogen III <=> Precorrin 2. 2 S-Adenosyl-L-methionine + Uroporphyrinogen III <=> 2 S-Adenosyl-L-homocysteine + Precorrin 2 (R03194, EC 2.1.1.107). Catalysed by uroporphyrin-III C-methyltransferase / precorrin-2 dehydrogenase / sirohydrochlorin ferrochelatase: cobA (BZ23_240), cysG (BZ23_3363); uroporphyrin-III C-methyltransferase: BZ23_3810.
